SRR9274579.asm1 (Gibbons-Lab/2021_microbiome_course_data): Lipids
Organism: an organism or community that the file does not name
3 reactions and 1 gene.
The model file names no subsystems; reactions are grouped by the subsystem or pathway that their identifiers have in BiGG, VMH, KEGG or MetaCyc, so a group may be only a fragment of its pathway.

1. Enoyl CoA hydratase  bacterial (ECOAH2c), EC 4.2.1.17
   2-Methylprop-2-enoyl-CoA + H2O + H+ <=> S 3 Hydroxyisobutyryl CoA C25H38N7O18P3S  (cytosol)

2. 3 hydroxyacyl CoA dehydrogenase (HACOADr)
   3-Hydroxy-2-methylpropanoate + Nicotinamide adenine dinucleotide => H+ + S Methylmalonate semialdehyde + Nicotinamide adenine dinucleotide - reduced  (cytosol)

3. B-ketoacyl synthetase (n-C14:0) (KAS2), EC 2.3.1.41
   Acetyl-CoA + 17 H+ + 6 Malonyl CoA + 12 Nicotinamide adenine dinucleotide phosphate - reduced => 6 CO2 + 7 Coenzyme A + 5 H2O + 12 Nicotinamide adenine dinucleotide phosphate + Tetradecanoate (n-C14:0)  (cytosol)
   Genes: k141_578_46